One subsystem of small_ecoli (biosustain/incawrapper), a genome-scale metabolic model of Escherichia coli str. K-12 substr. MG1655: 27 reactions and 57 genes.

1. ATP synthase (four protons for one ATP) (periplasm), EC 3.6.3.14
   ADP [cytosol] + 4 H+ [periplasm] + Phosphate [cytosol] <-> ATP [cytosol] + H2O [cytosol] + 3 H+ [cytosol]
   Genes: ((atpF [b3736] and atpE [b3737] and atpB [b3738]) and (atpC [b3731] and atpD [b3732] and atpG [b3733] and atpA [b3734] and atpH [b3735]) and atpI [b3739]) or ((atpF [b3736] and atpE [b3737] and atpB [b3738]) and (atpC [b3731] and atpD [b3732] and atpG [b3733] and atpA [b3734] and atpH [b3735]))
   MetaNetX MNXR96136

2. Cytochrome oxidase bd (ubiquinol-8: 2 protons) (periplasm)
   2 H+ [cytosol] + 0.5 O2 [cytosol] + Ubiquinol-8 [cytosol] -> H2O [cytosol] + 2 H+ [periplasm] + Ubiquinone-8 [cytosol]
   Genes: cydA [b0733] and cydB [b0734]
   MetaNetX MNXR97031

3. Cytochrome oxidase bo3 (ubiquinol-8: 4 protons) (periplasm)
   4 H+ [cytosol] + 0.5 O2 [cytosol] + Ubiquinol-8 [cytosol] -> H2O [cytosol] + 4 H+ [periplasm] + Ubiquinone-8 [cytosol]
   Genes: cyoD [b0429] and cyoC [b0430] and cyoB [b0431] and cyoA [b0432]
   MetaNetX MNXR97036

4. Formate dehydrogenase (quinone-8) (periplasm)
   Formate [periplasm] + 2 H+ [cytosol] + Ubiquinone-8 [cytosol] -> CO2 [periplasm] + H+ [periplasm] + Ubiquinol-8 [cytosol]
   Genes: (fdoI [b3892] and fdoH [b3893] and fdoG [b3894]) or (fdnG [b1474] and fdnH [b1475] and fdnI [b1476])
   MetaNetX MNXR99478

5. Glycerol-3-phosphate dehydrogenase (ubiquinone-8)
   Glycerol 3-phosphate + Ubiquinone-8 -> Dihydroxyacetone phosphate + Ubiquinol-8  (cytosol)
   Genes: (glpA [b2241] and glpB [b2242] and glpC [b2243]) or glpD [b3426]
   MetaNetX MNXR99880

6. Glycerol-3-phosphate dehydrogenase (demethylmenaquinone-8), EC 1.1.99.5
   2-Demethylmenaquinone 8 + Glycerol 3-phosphate -> 2-Demethylmenaquinol 8 + Dihydroxyacetone phosphate  (cytosol)
   Genes: glpA [b2241] and glpB [b2242] and glpC [b2243]
   MetaNetX MNXR99882

7. Glucose dehydrogenase (ubiquinone-8 as acceptor) (periplasm)
   D-Glucose [periplasm] + H2O [periplasm] + Ubiquinone-8 [cytosol] -> D-Gluconate [periplasm] + H+ [periplasm] + Ubiquinol-8 [cytosol]
   Genes: gcd [b0124] or yliI [b0837]
   MetaNetX MNXR100177

8. D-lactate dehydrogenase
   D-Lactate + Ubiquinone-8 -> Pyruvate + Ubiquinol-8  (cytosol)
   Genes: dld [b2133]
   MetaNetX MNXR101039

9. Pyruvate oxidase
   H2O + Pyruvate + Ubiquinone-8 -> Acetate + CO2 + Ubiquinol-8  (cytosol)
   Genes: poxB [b0871]
   MetaNetX MNXR103067

10. NADH dehydrogenase (ubiquinone-8 & 3 protons) (periplasm), EC 1.6.5.3
   4 H+ [cytosol] + NADH [cytosol] + Ubiquinone-8 [cytosol] -> 3 H+ [periplasm] + NAD+ [cytosol] + Ubiquinol-8 [cytosol]
   Genes: nuoN [b2276] and nuoM [b2277] and nuoL [b2278] and nuoK [b2279] and nuoJ [b2280] and nuoI [b2281] and nuoH [b2282] and nuoG [b2283] and nuoF [b2284] and nuoE [b2285] and nuoC [b2286] and nuoB [b2287] and nuoA [b2288]
   MetaNetX MNXR101864

11. NADH dehydrogenase (demethylmenaquinone-8 & 3 protons) (periplasm), EC 1.6.5.3
   2-Demethylmenaquinone 8 [cytosol] + 4 H+ [cytosol] + NADH [cytosol] -> 2-Demethylmenaquinol 8 [cytosol] + 3 H+ [periplasm] + NAD+ [cytosol]
   Genes: nuoN [b2276] and nuoM [b2277] and nuoL [b2278] and nuoK [b2279] and nuoJ [b2280] and nuoI [b2281] and nuoH [b2282] and nuoG [b2283] and nuoF [b2284] and nuoE [b2285] and nuoC [b2286] and nuoB [b2287] and nuoA [b2288]
   MetaNetX MNXR101866

12. NADH dehydrogenase (ubiquinone-8 )
   H+ + NADH + Ubiquinone-8 -> NAD+ + Ubiquinol-8  (cytosol)
   Genes: ndh [b1109]
   MetaNetX MNXR101872

13. NADH dehydrogenase (demethylmenaquinone-8 & 0 protons)
   2-Demethylmenaquinone 8 + H+ + NADH -> 2-Demethylmenaquinol 8 + NAD+  (cytosol)
   Genes: ndh [b1109]
   MetaNetX MNXR101876

14. NADPH Quinone Reductase (Ubiquinone-8)
   H+ + NADPH + Ubiquinone-8 -> NADP+ + Ubiquinol-8  (cytosol)
   Genes: mdaB [b3028]
   MetaNetX MNXR101891

15. NADPH Quinone Reductase (2-Demethylmenaquinone-8)
   2-Demethylmenaquinone 8 + H+ + NADPH -> 2-Demethylmenaquinol 8 + NADP+  (cytosol)
   Genes: mdaB [b3028]
   MetaNetX MNXR101893

16. NAD transhydrogenase, EC 1.6.1.3, 1.6.1.2, 1.6.1.1
   NAD+ + NADPH -> NADH + NADP+  (cytosol)
   Genes: sthA [b3962] or (pntB [b1602] and pntA [b1603])
   MetaNetX MNXR101898

17. Polyphosphate kinase
   ATP + Diphosphate <-> ADP + H+ + Inorganic triphosphate  (cytosol)
   Genes: ppk [b2501]

18. Polyphosphate kinase
   ATP + H+ + Phosphate <-> ADP + Diphosphate  (cytosol)
   Genes: ppk [b2501]

19. Succinate dehydrogenase (irreversible)
   Ubiquinone-8 + Succinate -> Fumarate + Ubiquinol-8  (cytosol)
   Genes: sdhC [b0721] and sdhD [b0722] and sdhA [b0723] and sdhB [b0724]
   MetaNetX MNXR99641

20. NAD(P) transhydrogenase (periplasm), EC 1.6.1.1
   2 H+ [periplasm] + NADH [cytosol] + NADP+ [cytosol] -> 2 H+ [cytosol] + NAD+ [cytosol] + NADPH [cytosol]
   Genes: pntB [b1602] and pntA [b1603]
   MetaNetX MNXR104805

21. Thioredoxin reductase (NADPH), EC 1.8.1.9, 1.6.4.5
   H+ + NADPH + Oxidized thioredoxin -> NADP+ + Reduced thioredoxin  (cytosol)
   Genes: (trxA [b3781] and trxB [b0888]) or (trxB [b0888] and trxC [b2582])
   MetaNetX MNXR104766

22. Cytochrome oxidase bd (menaquinol-8: 2 protons) (periplasm)
   2 H+ [cytosol] + Menaquinol 8 [cytosol] + 0.5 O2 [cytosol] -> H2O [cytosol] + 2 H+ [periplasm] + Menaquinone 8 [cytosol]
   Genes: appC [b0978] and appB [b0979]
   MetaNetX MNXR97032

23. Formate Dehydrogenase (menaquinone-8) (periplasm)
   Formate [periplasm] + 2 H+ [cytosol] + Menaquinone 8 [cytosol] -> CO2 [periplasm] + H+ [periplasm] + Menaquinol 8 [cytosol]
   Genes: (fdnG [b1474] and fdnH [b1475] and fdnI [b1476]) or (fdoI [b3892] and fdoH [b3893] and fdoG [b3894])
   MetaNetX MNXR99480

24. Glycerol-3-phosphate dehydrogenase (menaquinone-8)
   Glycerol 3-phosphate + Menaquinone 8 -> Dihydroxyacetone phosphate + Menaquinol 8  (cytosol)
   Genes: glpA [b2241] and glpB [b2242] and glpC [b2243]
   MetaNetX MNXR99881

25. NADH dehydrogenase (menaquinone-8 & 0 protons)
   H+ + Menaquinone 8 + NADH -> Menaquinol 8 + NAD+  (cytosol)
   Genes: ndh [b1109]
   MetaNetX MNXR101863

26. NADH dehydrogenase (menaquinone-8 & 3 protons) (periplasm), EC 1.6.5.3
   4 H+ [cytosol] + Menaquinone 8 [cytosol] + NADH [cytosol] -> 3 H+ [periplasm] + Menaquinol 8 [cytosol] + NAD+ [cytosol]
   Genes: nuoN [b2276] and nuoM [b2277] and nuoL [b2278] and nuoK [b2279] and nuoJ [b2280] and nuoI [b2281] and nuoH [b2282] and nuoG [b2283] and nuoF [b2284] and nuoE [b2285] and nuoC [b2286] and nuoB [b2287] and nuoA [b2288]
   MetaNetX MNXR101865

27. NADPH Quinone Reductase (Menaquinone-8)
   H+ + Menaquinone 8 + NADPH -> Menaquinol 8 + NADP+  (cytosol)
   Genes: mdaB [b3028]
   MetaNetX MNXR101892

Subsystem: Oxidative Phosphorylation